# Biosynthesis of secondary metabolites - Melampsora larici-populina (part 1 of 3)
KEGG pathway mlr01110
Organism: Melampsora larici-populina (Eukaryotes > Fungi > Basidiomycetes > Pucciniomycetes)
Derived from the reference map by orthology, which does not show that the pathway is active here.
Class: Pathway map

Valine/isoleucine biosynthesis, pyruvate => valine / 2-oxobutanoate => isoleucine (module M00019, complete in this genome):
1. Pyruvate <=> (S)-2-Acetolactate. (S)-2-Acetolactate + CO2 <=> 2 Pyruvate (R00226, EC 2.2.1.6). Catalysed by acetolactate synthase I/II/III large subunit: MELLADRAFT_110430; acetolactate synthase I/III small subunit: MELLADRAFT_88275.
2. (S)-2-Acetolactate <=> 3-Hydroxy-3-methyl-2-oxobutanoic acid (R05071, EC 1.1.1.86). Catalysed by ketol-acid reductoisomerase: MELLADRAFT_48705.
3. 3-Hydroxy-3-methyl-2-oxobutanoic acid <=> (R)-2,3-Dihydroxy-3-methylbutanoate. (R)-2,3-Dihydroxy-3-methylbutanoate + NADP+ <=> 3-Hydroxy-3-methyl-2-oxobutanoic acid + NADPH + H+ (R04440, EC 1.1.1.86). Catalysed by ketol-acid reductoisomerase: MELLADRAFT_48705.
- Alternative to steps 2-3: (S)-2-Acetolactate => (R)-2,3-Dihydroxy-3-methylbutanoate. (R)-2,3-Dihydroxy-3-methylbutanoate + NADP+ <=> (S)-2-Acetolactate + NADPH + H+ (R04439, EC 1.1.1.86). Catalysed by ketol-acid reductoisomerase: MELLADRAFT_48705.
4. (R)-2,3-Dihydroxy-3-methylbutanoate <=> 3-Methyl-2-oxobutanoic acid. (R)-2,3-Dihydroxy-3-methylbutanoate <=> 3-Methyl-2-oxobutanoic acid + H2O (R04441, EC 4.2.1.9). Catalysed by dihydroxy-acid dehydratase: MELLADRAFT_40368.
5. 3-Methyl-2-oxobutanoic acid <=> L-Valine. L-Valine + 2-Oxoglutarate <=> 3-Methyl-2-oxobutanoic acid + L-Glutamate (R01214, EC 2.6.1.42). Catalysed by branched-chain amino acid aminotransferase: MELLADRAFT_69772.
6. New starting compound: 2-Oxobutanoate <=> (S)-2-Aceto-2-hydroxybutanoate. Pyruvate + 2-Oxobutanoate <=> (S)-2-Aceto-2-hydroxybutanoate + CO2 (R08648, EC 2.2.1.6). Catalysed by acetolactate synthase I/II/III large subunit: MELLADRAFT_110430; acetolactate synthase I/III small subunit: MELLADRAFT_88275.
7. (S)-2-Aceto-2-hydroxybutanoate <=> (R)-3-Hydroxy-3-methyl-2-oxopentanoate (R05069, EC 1.1.1.86). Catalysed by ketol-acid reductoisomerase: MELLADRAFT_48705.
8. (R)-3-Hydroxy-3-methyl-2-oxopentanoate <=> (R)-2,3-Dihydroxy-3-methylpentanoate. (R)-2,3-Dihydroxy-3-methylpentanoate + NADP+ <=> (R)-3-Hydroxy-3-methyl-2-oxopentanoate + NADPH + H+ (R05068, EC 1.1.1.86). Catalysed by ketol-acid reductoisomerase: MELLADRAFT_48705.
9. (R)-2,3-Dihydroxy-3-methylpentanoate <=> (S)-3-Methyl-2-oxopentanoic acid. (R)-2,3-Dihydroxy-3-methylpentanoate <=> (S)-3-Methyl-2-oxopentanoic acid + H2O (R05070, EC 4.2.1.9). Catalysed by dihydroxy-acid dehydratase: MELLADRAFT_40368.
10. (S)-3-Methyl-2-oxopentanoic acid <=> L-Isoleucine. L-Isoleucine + 2-Oxoglutarate <=> (S)-3-Methyl-2-oxopentanoic acid + L-Glutamate (R02199, EC 2.6.1.42). Catalysed by branched-chain amino acid aminotransferase: MELLADRAFT_69772.

Histidine biosynthesis, PRPP => histidine (module M00026, complete in this genome):
1. 5-Phospho-alpha-D-ribose 1-diphosphate <=> 1-(5-Phospho-D-ribosyl)-ATP. 1-(5-Phospho-D-ribosyl)-ATP + Diphosphate <=> ATP + 5-Phospho-alpha-D-ribose 1-diphosphate (R01071, EC 2.4.2.17). Catalysed by ATP phosphoribosyltransferase: MELLADRAFT_70844.
2. 1-(5-Phospho-D-ribosyl)-ATP <=> Phosphoribosyl-AMP. 1-(5-Phospho-D-ribosyl)-ATP + H2O <=> Phosphoribosyl-AMP + Diphosphate (R04035, EC 3.6.1.31). Catalysed by phosphoribosyl-ATP pyrophosphohydrolase / phosphoribosyl-AMP cyclohydrolase / histidinol dehydrogenase: MELLADRAFT_72470.
3. Phosphoribosyl-AMP <=> 5-(5-Phospho-D-ribosylaminoformimino)-1-(5-phosphoribosyl)-imidazole-4-carboxamide. Phosphoribosyl-AMP + H2O <=> 5-(5-Phospho-D-ribosylaminoformimino)-1-(5-phosphoribosyl)-imidazole-4-carboxamide (R04037, EC 3.5.4.19). Catalysed by phosphoribosyl-ATP pyrophosphohydrolase / phosphoribosyl-AMP cyclohydrolase / histidinol dehydrogenase: MELLADRAFT_72470.
4. 5-(5-Phospho-D-ribosylaminoformimino)-1-(5-phosphoribosyl)-imidazole-4-carboxamide <=> N-(5'-Phospho-D-1'-ribulosylformimino)-5-amino-1-(5''-phospho-D-ribosyl)-4-imidazolecarboxamide (R04640, EC 5.3.1.16). Catalysed by phosphoribosylformimino-5-aminoimidazole carboxamide ribotide isomerase: MELLADRAFT_53976.
5. N-(5'-Phospho-D-1'-ribulosylformimino)-5-amino-1-(5''-phospho-D-ribosyl)-4-imidazolecarboxamide <=> D-erythro-1-(Imidazol-4-yl)glycerol 3-phosphate. N-(5'-Phospho-D-1'-ribulosylformimino)-5-amino-1-(5''-phospho-D-ribosyl)-4-imidazolecarboxamide + L-Glutamine <=> D-erythro-1-(Imidazol-4-yl)glycerol 3-phosphate + 1-(5'-Phosphoribosyl)-5-amino-4-imidazolecarboxamide + L-Glutamate (R04558, EC 4.3.2.10). Catalysed by imidazole glycerol-phosphate synthase: MELLADRAFT_76906.
6. D-erythro-1-(Imidazol-4-yl)glycerol 3-phosphate <=> 3-(Imidazol-4-yl)-2-oxopropyl phosphate. D-erythro-1-(Imidazol-4-yl)glycerol 3-phosphate <=> 3-(Imidazol-4-yl)-2-oxopropyl phosphate + H2O (R03457, EC 4.2.1.19). Catalysed by imidazoleglycerol-phosphate dehydratase: MELLADRAFT_63052.
7. 3-(Imidazol-4-yl)-2-oxopropyl phosphate <=> L-Histidinol phosphate. L-Histidinol phosphate + 2-Oxoglutarate <=> 3-(Imidazol-4-yl)-2-oxopropyl phosphate + L-Glutamate (R03243, EC 2.6.1.9). Catalysed by histidinol-phosphate aminotransferase: MELLADRAFT_49575.
8. L-Histidinol phosphate <=> L-Histidinol. L-Histidinol phosphate + H2O <=> L-Histidinol + Orthophosphate (R03013, EC 3.1.3.15). Catalysed by histidinol-phosphatase (PHP family): MELLADRAFT_40166, MELLADRAFT_86982.
9. L-Histidinol <=> L-Histidinal. L-Histidinol + NAD+ <=> L-Histidinal + NADH + H+ (R03012, EC 1.1.1.23). Catalysed by phosphoribosyl-ATP pyrophosphohydrolase / phosphoribosyl-AMP cyclohydrolase / histidinol dehydrogenase: MELLADRAFT_72470.
10. L-Histidinal <=> L-Histidine. L-Histidinal + H2O + NAD+ <=> L-Histidine + NADH + H+ (R01163, EC 1.1.1.23). Catalysed by phosphoribosyl-ATP pyrophosphohydrolase / phosphoribosyl-AMP cyclohydrolase / histidinol dehydrogenase: MELLADRAFT_72470.

Shikimate pathway, phosphoenolpyruvate + erythrose-4P => chorismate (module M00022, complete in this genome):
1. Phosphoenolpyruvate + D-Erythrose 4-phosphate <=> 2-Dehydro-3-deoxy-D-arabino-heptonate 7-phosphate. Phosphoenolpyruvate + D-Erythrose 4-phosphate + H2O <=> 2-Dehydro-3-deoxy-D-arabino-heptonate 7-phosphate + Orthophosphate (R01826, EC 2.5.1.54). Catalysed by 3-deoxy-7-phosphoheptulonate synthase: MELLADRAFT_36969, MELLADRAFT_53650, MELLADRAFT_71440, MELLADRAFT_88008, MELLADRAFT_88012.
2. 2-Dehydro-3-deoxy-D-arabino-heptonate 7-phosphate <=> 3-Dehydroquinate. 2-Dehydro-3-deoxy-D-arabino-heptonate 7-phosphate <=> 3-Dehydroquinate + Orthophosphate (R03083, EC 4.2.3.4). Catalysed by pentafunctional AROM polypeptide: MELLADRAFT_74837.
3. 3-Dehydroquinate <=> 3-Dehydroshikimate. 3-Dehydroquinate <=> 3-Dehydroshikimate + H2O (R03084, EC 4.2.1.10). Catalysed by pentafunctional AROM polypeptide: MELLADRAFT_74837.
4. 3-Dehydroshikimate <=> Shikimate. Shikimate + NADP+ <=> 3-Dehydroshikimate + NADPH + H+ (R02413, EC 1.1.1.25). Catalysed by pentafunctional AROM polypeptide: MELLADRAFT_74837.
5. Shikimate <=> Shikimate 3-phosphate. ATP + Shikimate <=> ADP + Shikimate 3-phosphate (R02412, EC 2.7.1.71). Catalysed by pentafunctional AROM polypeptide: MELLADRAFT_74837.
6. Shikimate 3-phosphate <=> 5-O-(1-Carboxyvinyl)-3-phosphoshikimate. Phosphoenolpyruvate + Shikimate 3-phosphate <=> Orthophosphate + 5-O-(1-Carboxyvinyl)-3-phosphoshikimate (R03460, EC 2.5.1.19). Catalysed by pentafunctional AROM polypeptide: MELLADRAFT_74837.
7. 5-O-(1-Carboxyvinyl)-3-phosphoshikimate <=> Chorismate. 5-O-(1-Carboxyvinyl)-3-phosphoshikimate <=> Chorismate + Orthophosphate (R01714, EC 4.2.3.5). Catalysed by chorismate synthase: MELLADRAFT_48454.

Tryptophan biosynthesis, chorismate => tryptophan (module M00023, complete in this genome):
1. Chorismate <=> Anthranilate. Chorismate + Ammonia <=> Anthranilate + Pyruvate + H2O (R00985, EC 4.1.3.27). Catalysed by anthranilate synthase component I: MELLADRAFT_87149; anthranilate synthase / indole-3-glycerol phosphate synthase / phosphoribosylanthranilate isomerase: MELLADRAFT_49157. Alternatively: Chorismate + L-Glutamine <=> Anthranilate + Pyruvate + L-Glutamate (R00986, EC 4.1.3.27). Catalysed by anthranilate synthase component I: MELLADRAFT_87149; anthranilate synthase / indole-3-glycerol phosphate synthase / phosphoribosylanthranilate isomerase: MELLADRAFT_49157.
2. Anthranilate <=> N-(5-Phospho-D-ribosyl)anthranilate. N-(5-Phospho-D-ribosyl)anthranilate + Diphosphate <=> Anthranilate + 5-Phospho-alpha-D-ribose 1-diphosphate (R01073, EC 2.4.2.18). Catalysed by anthranilate phosphoribosyltransferase: MELLADRAFT_41886.
3. N-(5-Phospho-D-ribosyl)anthranilate <=> 1-(2-Carboxyphenylamino)-1-deoxy-D-ribulose 5-phosphate (R03509, EC 5.3.1.24). Catalysed by anthranilate synthase / indole-3-glycerol phosphate synthase / phosphoribosylanthranilate isomerase: MELLADRAFT_49157.
4. 1-(2-Carboxyphenylamino)-1-deoxy-D-ribulose 5-phosphate <=> Indoleglycerol phosphate. 1-(2-Carboxyphenylamino)-1-deoxy-D-ribulose 5-phosphate <=> Indoleglycerol phosphate + CO2 + H2O (R03508, EC 4.1.1.48). Catalysed by anthranilate synthase / indole-3-glycerol phosphate synthase / phosphoribosylanthranilate isomerase: MELLADRAFT_49157.
5. Indoleglycerol phosphate <=> L-Tryptophan. L-Serine + Indoleglycerol phosphate <=> L-Tryptophan + D-Glyceraldehyde 3-phosphate + H2O (R02722, EC 4.2.1.20). Catalysed by tryptophan synthase: MELLADRAFT_42943, MELLADRAFT_47860.

Glyoxylate cycle (module M00012, complete in this genome):
1. Acetyl-CoA + Oxaloacetate <=> Citrate. Citrate + CoA <=> Acetyl-CoA + H2O + Oxaloacetate (R00351, EC 2.3.3.1, 2.3.3.5). Catalysed by citrate synthase: MELLADRAFT_45441, MELLADRAFT_50605.
2. Citrate <=> cis-Aconitate. Citrate <=> cis-Aconitate + H2O (R01325, EC 4.2.1.3). Catalysed by aconitate hydratase: MELLADRAFT_41372.
3. cis-Aconitate <=> Isocitrate. Isocitrate <=> cis-Aconitate + H2O (R01900, EC 4.2.1.3). Catalysed by aconitate hydratase: MELLADRAFT_41372.
4. Isocitrate <=> Glyoxylate. Isocitrate <=> Succinate + Glyoxylate (R00479, EC 4.1.3.1). Catalysed by isocitrate/methylisocitrate lyase: MELLADRAFT_48703, MELLADRAFT_55473.
5. Acetyl-CoA + Glyoxylate <=> (S)-Malate. (S)-Malate + CoA <=> Acetyl-CoA + H2O + Glyoxylate (R00472, EC 2.3.3.9). Catalysed by malate synthase: MELLADRAFT_90486.
6. (S)-Malate <=> Oxaloacetate. (S)-Malate + NAD+ <=> Oxaloacetate + NADH + H+ (R00342, EC 1.1.1.37). Catalysed by malate dehydrogenase: MELLADRAFT_44122, MELLADRAFT_56433, MELLADRAFT_93407.

Threonine biosynthesis, aspartate => homoserine => threonine (module M00018, complete in this genome):
1. L-Aspartate <=> 4-Phospho-L-aspartate. ATP + L-Aspartate <=> ADP + 4-Phospho-L-aspartate (R00480, EC 2.7.2.4). Catalysed by aspartate kinase: MELLADRAFT_46905.
2. 4-Phospho-L-aspartate <=> L-Aspartate 4-semialdehyde. L-Aspartate 4-semialdehyde + Orthophosphate + NADP+ <=> 4-Phospho-L-aspartate + NADPH + H+ (R02291, EC 1.2.1.11). Catalysed by aspartate-semialdehyde dehydrogenase: MELLADRAFT_50909.
3. L-Aspartate 4-semialdehyde <=> L-Homoserine. L-Homoserine + NAD+ <=> L-Aspartate 4-semialdehyde + NADH + H+ (R01773, EC 1.1.1.3). Catalysed by homoserine dehydrogenase: MELLADRAFT_41627. Alternatively: L-Homoserine + NADP+ <=> L-Aspartate 4-semialdehyde + NADPH + H+ (R01775, EC 1.1.1.3). Catalysed by homoserine dehydrogenase: MELLADRAFT_41627.
4. L-Homoserine <=> O-Phospho-L-homoserine. ATP + L-Homoserine <=> ADP + O-Phospho-L-homoserine (R01771, EC 2.7.1.39). Catalysed by homoserine kinase: MELLADRAFT_71856, MELLADRAFT_94527.
5. O-Phospho-L-homoserine <=> L-Threonine. O-Phospho-L-homoserine + H2O <=> L-Threonine + Orthophosphate (R01466, EC 4.2.3.1). Catalysed by threonine synthase: MELLADRAFT_42682.

Lycopene biosynthesis, geranylgeranyl-PP => lycopene (module M00097, complete in this genome):
1. Geranylgeranyl diphosphate <=> Prephytoene diphosphate. 2 Geranylgeranyl diphosphate <=> Diphosphate + Prephytoene diphosphate (R02065, EC 2.5.1.32). Catalysed by 15-cis-phytoene synthase / lycopene beta-cyclase: MELLADRAFT_94543.
2. Prephytoene diphosphate <=> 15-cis-Phytoene. Prephytoene diphosphate <=> Diphosphate + 15-cis-Phytoene (R04218, EC 2.5.1.32). Catalysed by 15-cis-phytoene synthase / lycopene beta-cyclase: MELLADRAFT_94543.
3. 15-cis-Phytoene <=> 15,9'-dicis-Phytofluene. Reaction R09653. No gene is listed for this step.
4. 15,9'-dicis-Phytofluene <=> 9,15,9'-tricis-zeta-Carotene. Reaction R09654. No gene is listed for this step.
5. 9,15,9'-tricis-zeta-Carotene <=> 9,9'-dicis-zeta-Carotene. Reaction R09655. No gene is listed for this step.
6. 9,9'-dicis-zeta-Carotene <=> 7,9,9'-tricis-Neurosporene. Reaction R09656. No gene is listed for this step.
7. 7,9,9'-tricis-Neurosporene <=> 7,9,7',9'-tetracis-Lycopene. Reaction R09658. No gene is listed for this step.
8. 7,9,7',9'-tetracis-Lycopene <=> Lycopene. Reaction R07512. No gene is listed for this step.
9. From the product of step 2: 15-cis-Phytoene <=> all-trans-Phytofluene. 15-cis-Phytoene + Acceptor <=> all-trans-Phytofluene + Reduced acceptor (R09692, EC 1.3.99.30). Catalysed by phytoene desaturase (3,4-didehydrolycopene-forming): MELLADRAFT_40795.
10. all-trans-Phytofluene <=> all-trans-zeta-Carotene. all-trans-Phytofluene + Acceptor <=> all-trans-zeta-Carotene + Reduced acceptor (R04787, EC 1.3.99.30). Catalysed by phytoene desaturase (3,4-didehydrolycopene-forming): MELLADRAFT_40795.
11. all-trans-zeta-Carotene <=> all-trans-Neurosporene. all-trans-zeta-Carotene + Reduced acceptor + Oxygen <=> all-trans-Neurosporene + 2 H2O + Acceptor (R04798, EC 1.3.99.30). Catalysed by phytoene desaturase (3,4-didehydrolycopene-forming): MELLADRAFT_40795.
12. all-trans-Neurosporene <=> Lycopene. all-trans-Neurosporene + Reduced acceptor + Oxygen <=> Lycopene + Acceptor + 2 H2O (R04800, EC 1.3.99.30). Catalysed by phytoene desaturase (3,4-didehydrolycopene-forming): MELLADRAFT_40795.

Leucine biosynthesis, 2-oxoisovalerate => 2-oxoisocaproate (module M00432, complete in this genome):
1. 3-Methyl-2-oxobutanoic acid + Acetyl-CoA <=> alpha-Isopropylmalate. alpha-Isopropylmalate + CoA <=> Acetyl-CoA + 3-Methyl-2-oxobutanoic acid + H2O (R01213, EC 2.3.3.13). Catalysed by 2-isopropylmalate synthase: MELLADRAFT_95298.
2. alpha-Isopropylmalate <=> (2R,3S)-3-Isopropylmalate. alpha-Isopropylmalate <=> 2-Isopropylmaleate + H2O (R03968, EC 4.2.1.33). Catalysed by 3-isopropylmalate dehydratase: MELLADRAFT_44992. Then: (2R,3S)-3-Isopropylmalate <=> 2-Isopropylmaleate + H2O (R04001, EC 4.2.1.33). Catalysed by 3-isopropylmalate dehydratase: MELLADRAFT_44992.
3. (2R,3S)-3-Isopropylmalate => 4-Methyl-2-oxopentanoate. (2R,3S)-3-Isopropylmalate + NAD+ <=> (2S)-2-Isopropyl-3-oxosuccinate + NADH + H+ (R04426, EC 1.1.1.85). Catalysed by 3-isopropylmalate dehydrogenase: MELLADRAFT_43354. Then: 4-Methyl-2-oxopentanoate + CO2 <=> (2S)-2-Isopropyl-3-oxosuccinate (R01652). Non-enzymatic.

C10-C20 isoprenoid biosynthesis, non-plant eukaryotes (module M00367, complete in this genome):
1. Dimethylallyl diphosphate + Isopentenyl diphosphate <=> Geranyl diphosphate. Dimethylallyl diphosphate + Isopentenyl diphosphate <=> Diphosphate + Geranyl diphosphate (R01658, EC 2.5.1.1). Catalysed by farnesyl diphosphate synthase: MELLADRAFT_41913; geranylgeranyl diphosphate synthase, type III: MELLADRAFT_32660, MELLADRAFT_41117, MELLADRAFT_47465, MELLADRAFT_87140.
2. Geranyl diphosphate + Isopentenyl diphosphate <=> trans,trans-Farnesyl diphosphate. Geranyl diphosphate + Isopentenyl diphosphate <=> Diphosphate + trans,trans-Farnesyl diphosphate (R02003, EC 2.5.1.10). Catalysed by farnesyl diphosphate synthase: MELLADRAFT_41913; geranylgeranyl diphosphate synthase, type III: MELLADRAFT_32660, MELLADRAFT_41117, MELLADRAFT_47465, MELLADRAFT_87140.
3. trans,trans-Farnesyl diphosphate + Isopentenyl diphosphate <=> Geranylgeranyl diphosphate. trans,trans-Farnesyl diphosphate + Isopentenyl diphosphate <=> Diphosphate + Geranylgeranyl diphosphate (R02061, EC 2.5.1.29). Catalysed by geranylgeranyl diphosphate synthase, type III: MELLADRAFT_32660, MELLADRAFT_41117, MELLADRAFT_47465, MELLADRAFT_87140.

Ergocalciferol biosynthesis, FPP => ergosterol/ergocalciferol (module M00102, partly present):
1. trans,trans-Farnesyl diphosphate <=> Presqualene diphosphate. 2 trans,trans-Farnesyl diphosphate <=> Diphosphate + Presqualene diphosphate (R00702, EC 2.5.1.21). Catalysed by farnesyl-diphosphate farnesyltransferase: MELLADRAFT_50370.
2. Presqualene diphosphate <=> Squalene. Presqualene diphosphate + NADPH + H+ <=> Diphosphate + Squalene + NADP+ (R02872, EC 2.5.1.21). Catalysed by farnesyl-diphosphate farnesyltransferase: MELLADRAFT_50370.
3. Squalene <=> (S)-2,3-Epoxysqualene. Squalene + Oxygen + [Reduced NADPH---hemoprotein reductase] <=> (S)-2,3-Epoxysqualene + [Oxidized NADPH---hemoprotein reductase] + H2O (R02874, EC 1.14.14.17). Catalysed by squalene monooxygenase: MELLADRAFT_47732.
4. (S)-2,3-Epoxysqualene <=> Lanosterol. Reaction R03199. No gene is listed for this step.
5. Lanosterol <=> 4,4-Dimethyl-5alpha-cholesta-8,14,24-trien-3beta-ol. Lanosterol + 3 [Reduced NADPH---hemoprotein reductase] + 3 Oxygen <=> 4,4-Dimethyl-5alpha-cholesta-8,14,24-trien-3beta-ol + Formate + 3 [Oxidized NADPH---hemoprotein reductase] + 4 H2O (R05640, EC 1.14.14.154). Catalysed by sterol 14alpha-demethylase: MELLADRAFT_46108.
6. 4,4-Dimethyl-5alpha-cholesta-8,14,24-trien-3beta-ol <=> 14-Demethyllanosterol. 14-Demethyllanosterol + NADP+ <=> 4,4-Dimethyl-5alpha-cholesta-8,14,24-trien-3beta-ol + NADPH + H+ (R05639, EC 1.3.1.70). Catalysed by Delta14-sterol reductase: MELLADRAFT_114812.
7. 14-Demethyllanosterol <=> 4alpha-Methylzymosterol-4-carboxylate. 14-Demethyllanosterol + 6 Ferrocytochrome b5 + 3 Oxygen + 6 H+ <=> 4alpha-Methylzymosterol-4-carboxylate + 6 Ferricytochrome b5 + 4 H2O (R07509, EC 1.14.18.9). Catalysed by methylsterol monooxygenase: MELLADRAFT_45277.
8. 4alpha-Methylzymosterol-4-carboxylate <=> 3-Keto-4-methylzymosterol. 4alpha-Methylzymosterol-4-carboxylate + NADP+ <=> 3-Keto-4-methylzymosterol + NADPH + H+ + CO2 (R07494, EC 1.1.1.170). Catalysed by sterol-4alpha-carboxylate 3-dehydrogenase (decarboxylating): MELLADRAFT_36679.
9. 3-Keto-4-methylzymosterol <=> 4alpha-Methylzymosterol. 3-Keto-4-methylzymosterol + NADPH + H+ <=> 4alpha-Methylzymosterol + NADP+ (R07495, EC 1.1.1.270). Catalysed by 3-keto steroid reductase: MELLADRAFT_64276.
10. 4alpha-Methylzymosterol <=> 4alpha-Carboxy-5alpha-cholesta-8,24-dien-3beta-ol. 4alpha-Methylzymosterol + 6 Ferrocytochrome b5 + 3 Oxygen + 6 H+ <=> 4alpha-Carboxy-5alpha-cholesta-8,24-dien-3beta-ol + 6 Ferricytochrome b5 + 4 H2O (R12403, EC 1.14.18.9). Catalysed by methylsterol monooxygenase: MELLADRAFT_45277.
11. 4alpha-Carboxy-5alpha-cholesta-8,24-dien-3beta-ol <=> Zymosterone. 4alpha-Carboxy-5alpha-cholesta-8,24-dien-3beta-ol + NADP+ <=> Zymosterone + NADPH + H+ + CO2 (R12404, EC 1.1.1.170). Catalysed by sterol-4alpha-carboxylate 3-dehydrogenase (decarboxylating): MELLADRAFT_36679.
12. Zymosterone <=> Zymosterol. Zymosterone + NADPH + H+ <=> Zymosterol + NADP+ (R12405, EC 1.1.1.270). Catalysed by 3-keto steroid reductase: MELLADRAFT_64276.
13. Zymosterol <=> Fecosterol. S-Adenosyl-L-methionine + Zymosterol <=> S-Adenosyl-L-homocysteine + Fecosterol (R04427, EC 2.1.1.41). Catalysed by sterol 24-C-methyltransferase: MELLADRAFT_41694, MELLADRAFT_73949.
14. Fecosterol <=> Episterol (R07497). Catalysed by C-8 sterol isomerase: MELLADRAFT_45238.
15. Episterol <=> 5-Dehydroepisterol. Episterol + 2 Ferrocytochrome b5 + Oxygen + 2 H+ <=> 5-Dehydroepisterol + 2 Ferricytochrome b5 + 2 H2O (R07491, EC 1.14.19.20). Catalysed by Delta7-sterol 5-desaturase: MELLADRAFT_50057.
16. 5-Dehydroepisterol <=> Ergosta-5,7,22,24(28)-tetraen-3beta-ol. Reaction R07506. No gene is listed for this step.
17. Ergosta-5,7,22,24(28)-tetraen-3beta-ol <=> Ergosterol. Ergosterol + NADP+ <=> Ergosta-5,7,22,24(28)-tetraen-3beta-ol + NADPH + H+ (R05641, EC 1.3.1.71). Catalysed by Delta24(24(1))-sterol reductase: MELLADRAFT_73573.
18. Ergosterol => Vitamin D2. Ergosterol + hn <=> Vitamin D2 (R03677). Non-enzymatic.

Heme biosynthesis, plants and bacteria, glutamate => heme (module M00121, partly present):
1. L-Glutamate <=> L-Glutamyl-tRNA(Glu). tRNA(Glu) + L-Glutamate + ATP <=> L-Glutamyl-tRNA(Glu) + Diphosphate + AMP (R05578, EC 6.1.1.17). Catalysed by glutamyl-tRNA synthetase: MELLADRAFT_76403, MELLADRAFT_84374.
2. L-Glutamyl-tRNA(Glu) <=> (S)-4-Amino-5-oxopentanoate. Reaction R04109. No gene is listed for this step.
3. (S)-4-Amino-5-oxopentanoate <=> 5-Aminolevulinate. Reaction R02272. No gene is listed for this step.
4. 5-Aminolevulinate <=> Porphobilinogen. 2 5-Aminolevulinate <=> Porphobilinogen + 2 H2O (R00036, EC 4.2.1.24). Catalysed by porphobilinogen synthase: MELLADRAFT_117272.
5. Porphobilinogen <=> Hydroxymethylbilane. 4 Porphobilinogen + H2O <=> Hydroxymethylbilane + 4 Ammonia (R00084, EC 2.5.1.61). Catalysed by hydroxymethylbilane synthase: MELLADRAFT_114915.
6. Hydroxymethylbilane <=> Uroporphyrinogen III. Hydroxymethylbilane <=> Uroporphyrinogen III + H2O (R03165, EC 4.2.1.75). Catalysed by uroporphyrinogen-III synthase: MELLADRAFT_75003.
7. Uroporphyrinogen III <=> Coproporphyrinogen III. Uroporphyrinogen III <=> Coproporphyrinogen III + 4 CO2 (R03197, EC 4.1.1.37). Catalysed by uroporphyrinogen decarboxylase: MELLADRAFT_50583.
8. Coproporphyrinogen III <=> Protoporphyrinogen IX. Coproporphyrinogen III + Oxygen <=> Protoporphyrinogen IX + 2 CO2 + 2 H2O (R03220, EC 1.3.3.3). Catalysed by coproporphyrinogen III oxidase: MELLADRAFT_88438.
9. Protoporphyrinogen IX <=> Protoporphyrin. Protoporphyrinogen IX + 3 Oxygen <=> Protoporphyrin + 3 Hydrogen peroxide (R03222, EC 1.3.3.4). Catalysed by protoporphyrinogen/coproporphyrinogen III oxidase: MELLADRAFT_42777.
10. Protoporphyrin <=> Heme. Protoporphyrin + Fe2+ <=> Heme + 2 H+ (R00310, EC 4.98.1.1). Catalysed by protoporphyrin/coproporphyrin ferrochelatase: MELLADRAFT_49320.

Photorespiration (module M00532, partly present):
1. D-Ribulose 1,5-bisphosphate <=> 2-Phosphoglycolate + 3-Phospho-D-glycerate. Reaction R03140. No gene is listed for this step.
2. 2-Phosphoglycolate <=> Glycolate. Reaction R01334. No gene is listed for this step.
3. Glycolate + Oxygen <=> Glyoxylate + Hydrogen peroxide. Reaction R00475. No gene is listed for this step.
4. Hydrogen peroxide <=> Oxygen. 2 Hydrogen peroxide <=> Oxygen + 2 H2O (R00009, EC 1.11.1.6). Catalysed by catalase: MELLADRAFT_24356, MELLADRAFT_37031, MELLADRAFT_38712, MELLADRAFT_40594, MELLADRAFT_40847, MELLADRAFT_87433.
5. From the product of step 3: Glyoxylate + L-Glutamate <=> 2-Oxoglutarate + Glycine. Glycine + 2-Oxoglutarate <=> Glyoxylate + L-Glutamate (R00372, EC 2.6.1.44). Catalysed by alanine-glyoxylate transaminase / serine-glyoxylate transaminase / serine-pyruvate transaminase: MELLADRAFT_117502.
- Alternative to step 5: Glyoxylate => Glycine. L-Alanine + Glyoxylate <=> Pyruvate + Glycine (R00369, EC 2.6.1.44). Catalysed by alanine-glyoxylate transaminase / serine-glyoxylate transaminase / serine-pyruvate transaminase: MELLADRAFT_117502.
6. Glycine <=> L-Serine. 5,10-Methylenetetrahydrofolate + Glycine + H2O <=> Tetrahydrofolate + L-Serine (R00945, EC 2.1.2.1). Catalysed by glycine hydroxymethyltransferase: MELLADRAFT_53874.
7. L-Serine + Glyoxylate <=> Hydroxypyruvate + Glycine (R00588, EC 2.6.1.45). Catalysed by alanine-glyoxylate transaminase / serine-glyoxylate transaminase / serine-pyruvate transaminase: MELLADRAFT_117502.
8. Hydroxypyruvate <=> D-Glycerate. D-Glycerate + NAD+ <=> Hydroxypyruvate + NADH + H+ (R01388, EC 1.1.1.26). Catalysed by glyoxylate reductase: MELLADRAFT_73093.
9. D-Glycerate <=> 3-Phospho-D-glycerate. ATP + D-Glycerate <=> ADP + 3-Phospho-D-glycerate (R01514, EC 2.7.1.31). Catalysed by D-glycerate 3-kinase: MELLADRAFT_39187.
10. From the product of step 7: Glycine <=> Ammonia. Glycine + Tetrahydrofolate + NAD+ <=> 5,10-Methylenetetrahydrofolate + Ammonia + CO2 + NADH + H+ (R01221, EC 1.4.1.27). Catalysed by glycine cleavage system P protein (glycine dehydrogenase): MELLADRAFT_45372; dihydrolipoyl dehydrogenase: MELLADRAFT_117424; glycine cleavage system T protein (aminomethyltransferase): MELLADRAFT_51063; glycine cleavage system H protein: MELLADRAFT_86990.

C5 isoprenoid biosynthesis, mevalonate pathway (module M00095, partly present):
1. Acetyl-CoA <=> Acetoacetyl-CoA. 2 Acetyl-CoA <=> CoA + Acetoacetyl-CoA (R00238, EC 2.3.1.16, 2.3.1.9). Catalysed by acetyl-CoA C-acetyltransferase: MELLADRAFT_37614; acetyl-CoA acyltransferase 2: MELLADRAFT_47555; acetyl-CoA acyltransferase 1: MELLADRAFT_117759, MELLADRAFT_47782, MELLADRAFT_67960.
2. Acetoacetyl-CoA + Acetyl-CoA <=> (S)-3-Hydroxy-3-methylglutaryl-CoA. (S)-3-Hydroxy-3-methylglutaryl-CoA + CoA <=> Acetyl-CoA + H2O + Acetoacetyl-CoA (R01978, EC 2.3.3.10). Catalysed by hydroxymethylglutaryl-CoA synthase: MELLADRAFT_46585.
3. (S)-3-Hydroxy-3-methylglutaryl-CoA <=> (R)-Mevalonate. (R)-Mevalonate + CoA + 2 NADP+ <=> (S)-3-Hydroxy-3-methylglutaryl-CoA + 2 NADPH + 2 H+ (R02082, EC 1.1.1.34). Catalysed by hydroxymethylglutaryl-CoA reductase (NADPH): MELLADRAFT_39863.
4. (R)-Mevalonate <=> (R)-5-Phosphomevalonate. Reaction R02245. No gene is listed for this step.
5. (R)-5-Phosphomevalonate <=> (R)-5-Diphosphomevalonate. ATP + (R)-5-Phosphomevalonate <=> ADP + (R)-5-Diphosphomevalonate (R03245, EC 2.7.4.2). Catalysed by phosphomevalonate kinase: MELLADRAFT_114905, MELLADRAFT_87033.
6. (R)-5-Diphosphomevalonate <=> Isopentenyl diphosphate. ATP + (R)-5-Diphosphomevalonate <=> ADP + Orthophosphate + Isopentenyl diphosphate + CO2 (R01121, EC 4.1.1.33). Catalysed by diphosphomevalonate decarboxylase: MELLADRAFT_74468.
7. Isopentenyl diphosphate <=> Dimethylallyl diphosphate (R01123, EC 5.3.3.2). Catalysed by isopentenyl-diphosphate Delta-isomerase: MELLADRAFT_71054.

Siroheme biosynthesis, glutamyl-tRNA => siroheme (module M00846, partly present):
1. L-Glutamyl-tRNA(Glu) <=> (S)-4-Amino-5-oxopentanoate. Reaction R04109. No gene is listed for this step.
2. (S)-4-Amino-5-oxopentanoate <=> 5-Aminolevulinate. Reaction R02272. No gene is listed for this step.
3. 5-Aminolevulinate <=> Porphobilinogen. Reaction R00036 (MELLADRAFT_117272), as in step 4 of module M00121.
4. Porphobilinogen <=> Hydroxymethylbilane. Reaction R00084 (MELLADRAFT_114915), as in step 5 of module M00121.
5. Hydroxymethylbilane <=> Uroporphyrinogen III. Reaction R03165 (MELLADRAFT_75003), as in step 6 of module M00121.
6. Uroporphyrinogen III <=> Precorrin 2. 2 S-Adenosyl-L-methionine + Uroporphyrinogen III <=> 2 S-Adenosyl-L-homocysteine + Precorrin 2 (R03194, EC 2.1.1.107). Catalysed by uroporphyrin-III C-methyltransferase: MELLADRAFT_90355.
7. Precorrin 2 <=> Sirohydrochlorin. Precorrin 2 + NAD+ <=> Sirohydrochlorin + NADH + H+ (R03947, EC 1.3.1.76). Catalysed by precorrin-2 dehydrogenase / sirohydrochlorin ferrochelatase: MELLADRAFT_49870.
8. Sirohydrochlorin <=> Siroheme. Siroheme + 2 H+ <=> Fe2+ + Sirohydrochlorin (R02864, EC 4.99.1.4). Catalysed by precorrin-2 dehydrogenase / sirohydrochlorin ferrochelatase: MELLADRAFT_49870.

Riboflavin biosynthesis, plants and bacteria, GTP => riboflavin/FMN/FAD (module M00125, partly present):
1. GTP <=> 2,5-Diamino-6-(5-phospho-D-ribosylamino)pyrimidin-4(3H)-one. GTP + 4 H2O <=> Formate + 2,5-Diamino-6-(5-phospho-D-ribosylamino)pyrimidin-4(3H)-one + 2 Orthophosphate (R00425, EC 3.5.4.25). Catalysed by GTP cyclohydrolase II: MELLADRAFT_37226.
2. 2,5-Diamino-6-(5-phospho-D-ribosylamino)pyrimidin-4(3H)-one <=> 5-Amino-6-(5'-phosphoribosylamino)uracil. Reaction R03459. No gene is listed for this step.
3. 5-Amino-6-(5'-phosphoribosylamino)uracil <=> 5-Amino-6-(5'-phospho-D-ribitylamino)uracil. Reaction R03458. No gene is listed for this step.
4. 5-Amino-6-(5'-phospho-D-ribitylamino)uracil <=> 5-Amino-6-(1-D-ribitylamino)uracil. Reaction R07280. No gene is listed for this step.
5. New starting compound: D-Ribulose 5-phosphate <=> L-3,4-Dihydroxybutan-2-one 4-phosphate. D-Ribulose 5-phosphate <=> L-3,4-Dihydroxybutan-2-one 4-phosphate + Formate (R07281, EC 4.1.99.12). Catalysed by 3,4-dihydroxy 2-butanone 4-phosphate synthase: MELLADRAFT_91787.
6. 5-Amino-6-(1-D-ribitylamino)uracil + L-3,4-Dihydroxybutan-2-one 4-phosphate <=> 6,7-Dimethyl-8-(D-ribityl)lumazine. 5-Amino-6-(1-D-ribitylamino)uracil + L-3,4-Dihydroxybutan-2-one 4-phosphate <=> 6,7-Dimethyl-8-(D-ribityl)lumazine + 2 H2O + Orthophosphate (R04457, EC 2.5.1.78). Catalysed by 6,7-dimethyl-8-ribityllumazine synthase: MELLADRAFT_35187.
7. 6,7-Dimethyl-8-(D-ribityl)lumazine <=> Riboflavin. 2 6,7-Dimethyl-8-(D-ribityl)lumazine <=> Riboflavin + 5-Amino-6-(1-D-ribitylamino)uracil (R00066, EC 2.5.1.9). Catalysed by riboflavin synthase: MELLADRAFT_87119.
8. Riboflavin <=> FMN. ATP + Riboflavin <=> ADP + FMN (R00549, EC 2.7.1.26). Catalysed by riboflavin kinase: MELLADRAFT_102002.
9. FMN <=> FAD. Reaction R00161. No gene is listed for this step.

Pantothenate biosynthesis, valine/L-aspartate => pantothenate (module M00119, partly present):
1. L-Valine <=> 3-Methyl-2-oxobutanoic acid. Reaction R01214 (MELLADRAFT_69772), as in step 5 of module M00019.
2. 3-Methyl-2-oxobutanoic acid <=> 2-Dehydropantoate. 5,10-Methylenetetrahydrofolate + 3-Methyl-2-oxobutanoic acid + H2O <=> Tetrahydrofolate + 2-Dehydropantoate (R01226, EC 2.1.2.11). Catalysed by 3-methyl-2-oxobutanoate hydroxymethyltransferase: MELLADRAFT_70987.
3. 2-Dehydropantoate <=> (R)-Pantoate. (R)-Pantoate + NADP+ <=> 2-Dehydropantoate + NADPH + H+ (R02472, EC 1.1.1.169). Catalysed by 2-dehydropantoate 2-reductase: MELLADRAFT_26951, MELLADRAFT_35492, MELLADRAFT_64262.
